Cardiolipin Biosynthesis CL(i-19:0/12:0(3-OH)/i-19:0/12:0(3-OH)) (SMP0676365)

Organism: Escherichia coli O157:H7
Category: Metabolite Pathway / Metabolic
Propagated by homology from SMP0641553

Summary:
Phospholipids are membrane components in E. coli. The major phospholipids of E. coli are phosphatidylethanolamine, phosphatidylglycerol, and cardiolipin. All phospholipids contain sn-glycerol-3-phosphate esterified with fatty acids at the sn-1 and sn-2 positions. The reaction starts from a glycerone phosphate (dihydroxyacetone phosphate) produced in glycolysis. The glycerone phosphate is transformed into an sn-glycerol 3-phosphate (glycerol 3 phosphate) by NADPH-driven glycerol-3-phosphate dehydrogenase. sn-Glycerol 3-phosphate is transformed to a 1-acyl-sn-glycerol 3-phosphate (lysophosphatidic acid). This can be achieved by an sn-glycerol-3-phosphate acyltransferase that interacts either with a long-chain acyl-CoA or with an acyl-[acp]. The 1-acyl-sn-glycerol 3-phosphate is transformed into a 1,2-diacyl-sn-glycerol 3-phosphate (phosphatidic acid) through a 1-acylglycerol-3-phosphate O-acyltransferase. This compound is then converted into a CPD-diacylglycerol through a CTP phosphatidate cytididyltransferase. CPD-diacylglycerol can be transformed either into an L-1-phosphatidylserine or an L-1-phosphatidylglycerol-phosphate through a phosphatidylserine synthase or a phosphatidylglycerophosphate synthase, respectively. The L-1-phosphatidylserine transforms into L-1-phosphatidylethanolamine through a phosphatidylserine decarboxylase. On the other hand, L-1-phosphatidylglycerol-phosphate gets transformed into an L-1-phosphatidyl-glycerol through a phosphatidylglycerophosphatase. These 2 products combine to produce a cardiolipin and an ethanolamine. The L-1 phosphatidyl-glycerol can also interact with cardiolipin synthase resulting in a glycerol and a cardiolipin.

References:
PMID 8041620, PMID 9278503, PMID 16738553, PMID 10074094, PMID 6251087, PMID 6997313, PMID 1557036, PMID 2995358, PMID 2002065, PMID 9205837, PMID 3042771, PMID 7610040, PMID 2846511, PMID 8940025, PMID 9097039, PMID 2846510, PMID 8905232